S. cerevisiae genome-scale model (bheavner/yeast_models): Trehalose metabolism
Organism: Saccharomyces cerevisiae
7 reactions and 7 genes.

1. Trehalose-6-phosphate synthase (TPS1), EC 2.4.1.15
   alpha-D-glucose 6-phosphate + UDP-glucose → alpha,alpha'-trehalose 6-phosphate + UDP  (cytoplasm)
   Genes: TPS1 [YBR126C]

2. Trehalose-phosphatase (TPS2), EC 3.1.3.12
   alpha,alpha'-trehalose 6-phosphate → alpha,alpha-trehalose + phosphate  (cytoplasm)
   Genes: TPS2 [YDR074W]

3. Vacuolar acid trehalase (ATH1), EC 3.2.1.28
   alpha,alpha-trehalose → 2 alpha-D-glucose  (cytoplasm)
   Genes: ATH1 [YPR026W]

4. Probable trehalase (NTH2), EC 3.2.1.28
   alpha,alpha-trehalose → 2 alpha-D-glucose  (cytoplasm)
   Genes: NTH2 [YBR001C]

5. Neutral trehalase (NTH1), EC 3.2.1.28
   alpha,alpha-trehalose → 2 alpha-D-glucose  (cytoplasm)
   Genes: NTH1 [YDR001C]

6. Trehalose synthase complex regulatory subunit TSL1 (TSL1)
   alpha-D-glucose 6-phosphate + UDP-glucose → alpha,alpha'-trehalose 6-phosphate + UDP  (cytoplasm)
   Genes: TSL1 [YML100W]

7. Trehalose synthase complex regulatory subunit TPS3 (TPS3), EC 2.4.1.15
   alpha-D-glucose 6-phosphate + UDP-glucose → alpha,alpha'-trehalose 6-phosphate + UDP  (cytoplasm)
   Genes: TPS3 [YMR261C]